A KEGG organism pathway
Organism: Cardinium endosymbiont of Sogatella furcifera (Prokaryotes > Bacteria > Bacteroidota > Cardinium)
Projected from a reference pathway through KEGG orthologs, so not all of it need apply to this organism.

## Reactions
Glycine <=> L-Serine. 5,10-Methylenetetrahydrofolate + Glycine + H2O <=> Tetrahydrofolate + L-Serine (R00945, EC 2.1.2.1). Catalysed by glycine hydroxymethyltransferase: CE557_202.
Dihydrolipoylprotein => Lipoylprotein. Dihydrolipoylprotein + NAD+ <=> Lipoylprotein + NADH + H+ (R03815, EC 1.8.1.4). Catalysed by dihydrolipoyl dehydrogenase: CE557_470.
L-Serine => Phosphatidylserine. CDP-diacylglycerol + L-Serine <=> CMP + Phosphatidylserine (R01800, EC 2.7.8.8). Catalysed by CDP-diacylglycerol---serine O-phosphatidyltransferase: CE557_308.
2-Phospho-D-glycerate <=> 3-Phospho-D-glycerate (R01518, EC 5.4.2.12). Catalysed by 2,3-bisphosphoglycerate-independent phosphoglycerate mutase: CE557_596.

This pathway is Glycine, serine and threonine metabolism - Cardinium endosymbiont of Sogatella furcifera.
KEGG pathway cec00260
Class: Metabolism > Amino acid metabolism
